One subsystem of . (ModelSEED/MicrobiomeNotebooks), a genome-scale metabolic model of Eubacterium ventriosum ATCC 27560: 14 reactions and 8 genes.
The model file names no subsystems; reactions are grouped by the subsystem or pathway that their identifiers have in BiGG, VMH, KEGG or MetaCyc, so a group may be only a fragment of its pathway.

reaction | equation | compartment | EC | gene rule | PMID
L-aspartate-4-semialdehyde hydro-lyase [adding pyruvate and cyclizing; (2S,4S)-4-hydroxy-2,3,4,5-tetrahydrodipicolinate-forming] | Pyruvate + L-Aspartate4-semialdehyde => H2O + H+ + (2S,4S)-4-Hydroxy-2,3,4,5-tetrahydrodipicolinate | cytosol | 4.3.3.7 | KGLJGB_09785 | -
2,3,4,5-tetrahydrodipicolinate:NADP+ 4-oxidoreductase | H2O + NADP + tetrahydrodipicolinate <=> NADPH + H+ + (2S,4S)-4-Hydroxy-2,3,4,5-tetrahydrodipicolinate | cytosol | - | KGLJGB_09780 | -
2,3,4,5-tetrahydrodipicolinate:NAD+ 4-oxidoreductase | H2O + NAD + tetrahydrodipicolinate <=> NADH + H+ + (2S,4S)-4-Hydroxy-2,3,4,5-tetrahydrodipicolinate | cytosol | 1.17.1.8 | KGLJGB_09780 | -
LL-2,6-Diaminoheptanedioate 2-epimerase | LL-2,6-Diaminopimelate <=> meso-2,6-Diaminopimelate | cytosol | 5.1.1.7 | KGLJGB_08155 | -
UDP-N-acetylmuramoyl-L-alanyl-D-glutamate:(L)-meso-2,6-diaminoheptanedioate gamma-ligase (ADP-forming) | ATP + meso-2,6-Diaminopimelate + UDP-N-acetylmuramoyl-L-alanyl-D-glutamate => ADP + Phosphate + H+ + UDP-N-acetylmuramoyl-L-alanyl-D-gamma-glutamyl-meso-2-6-diaminopimelate | cytosol | 6.3.2.13 | KGLJGB_08160 | -
UDP-N-acetylmuramoyl-L-alanyl-D-glutamyl-meso-2,6-diaminoheptanedioate:D-alanyl-D-alanine ligase(ADP-forming) | ATP + Ala-Ala + UDP-N-acetylmuramoyl-L-alanyl-D-gamma-glutamyl-meso-2-6-diaminopimelate => ADP + Phosphate + H+ + UDP-N-acetylmuramoyl-L-alanyl-D-glutamyl-6-carboxy-L-lysyl-D-alanyl- D-alanine | cytosol | 6.3.2.10, 6.3.2.15 | KGLJGB_08955 or KGLJGB_08955 | -
meso-2,6-diaminoheptanedioate:NADP+ oxidoreductase (deaminating) | H2O + NADP + meso-2,6-Diaminopimelate <=> NADPH + NH3 + H+ + L-2-Amino-6-oxopimelate | cytosol | 1.4.1.16 | KGLJGB_04805 | -
rxn03012 | L-2-Amino-6-oxopimelate => H2O + H+ + tetrahydrodipicolinate | cytosol | 3.5.99.- | - | -
2,3,4,5-Tetrahydrodipicolinate:NADP+ oxidoreductase | NADP + tetrahydrodipicolinate <=> NADPH + H+ + Dihydrodipicolinate | cytosol | 1.3.1.26 | KGLJGB_09780 | -
Acetyl-CoA:L-2,3,4,5-tetrahydrodipicolinate N2-acetyltransferase | H2O + Acetyl-CoA + tetrahydrodipicolinate => CoA + L-2-Acetamido-6-oxopimelate | cytosol | 2.3.1.89 | - | -
Acetyl-L,L-diaminopimelate aminotransferase | L-2-Acetamido-6-oxopimelate + L-Glutamate => N-acetyl-LL-2,6-diaminopimelate + 2-Oxoglutarate | cytosol | 2.6.1.- | - | -
LL-2,6-diaminoheptanedioate:2-oxoglutarate aminotransferase | 2-Oxoglutarate + LL-2,6-Diaminopimelate => H2O + L-Glutamate + H+ + tetrahydrodipicolinate | cytosol | 2.6.1.83 | KGLJGB_00550 | -
N6-Acetyl-LL-2,6-diaminoheptanedioate amidohydrolase | H2O + N-acetyl-LL-2,6-diaminopimelate => Acetate + LL-2,6-Diaminopimelate | cytosol | 3.5.1.47 | - | -
meso-2,6-diaminoheptanedioate carboxy-lyase (L-lysine-forming) | H+ + meso-2,6-Diaminopimelate => CO2 + L-Lysine | cytosol | 4.1.1.20 | KGLJGB_09505 | -

Subsystem: Lysine biosynthesis